Nitrotoluene degradation in Dehalobacter sp. CF
Subsystem of Path2Models BMID000000142800, a genome-scale metabolic model of Dehalobacter sp. CF. It holds 1 reaction and 7 genes.
The model assigns no subsystems; reactions are grouped by the KEGG pathway of their KEGG reaction, so a group may be only a fragment of its pathway. Arrows are two-way because the pipeline did not curate directions.

1. R08034, EC 1.12.7.2, 1.12.99.6, 1.2.7.1, 1.2.7.4, 1.2.99.2, 2.1.1.245
   2,4-Diamino-6-nitrotoluene ⇌ 2,4-Diamino-6-hydroxylaminotoluene  (intracellular)
   Genes: DCF50_p290 or DCF50_p1688 or DCF50_p1689 or DCF50_p1849 or DCF50_p1850 or DCF50_p2132 or DCF50_p2133

Genes: DCF50_p290, DCF50_p1688, DCF50_p1689, DCF50_p1849, DCF50_p1850, DCF50_p2132, DCF50_p2133